One subsystem of Prokaryote_Universal (emmamglass/reconstructor), a genome-scale metabolic model of an organism or community that the file does not name: 139 reactions.
The model file names no subsystems; reactions are grouped by the subsystem or pathway that their identifiers have in BiGG, VMH, KEGG or MetaCyc, so a group may be only a fragment of its pathway.

1. Acetyl-Coa:L-Serine O-Acetyltransferase, EC 2.3.1.30
   Acetyl-CoA + L-Serine <-> CoA + O-Acetyl-L-serine  (cytosol)

2. O3-Acetyl-L-Serine:Hydrogen-Sulfide 2-Amino-2-Carboxyethyltransferase, EC 2.5.1.47, 2.5.1.65
   H2S + O-Acetyl-L-serine -> Acetate + L-Cysteine  (cytosol)

3. O3-Acetyl-L-serine acetate-lyase (adding hydrogen sulfide), EC 2.5.1.47, 2.5.1.48
   H2S2O3 + O-Acetyl-L-serine <-> Acetate + H+ + S-sulfocysteine  (cytosol)

4. O-Acetyl-L-Homoserine Acetate-Lyase (L-Homocysteine Forming)
   H2S2O3 + O-Acetyl-L-homoserine + trdrd <-> Acetate + H+ + Sulfite + Homocysteine + trdox  (cytosol)

5. O-acetyl-L-homoserine acetate-lyase (L-homocysteine forming)
   H2S2O3 + O-Acetyl-L-homoserine + trdrd <-> Acetate + H+ + Sulfite + Homocysteine + trdox  (cytosol)

6. O3-Acetyl-L-serine acetate-lyase (adding hydrogen sulfide), EC 2.5.1.144, 2.5.1.47
   H2S2O3 + O-Acetyl-L-serine <-> Acetate + H+ + L-Selenocysteine  (cytosol)

7. O3-Acetyl-L-serine acetate-lyase (adding hydrogen sulfide), EC 2.5.1.144, 2.5.1.47
   H2S2O3 + O-Acetyl-L-serine <-> Acetate + H+ + L-Selenocysteine  (cytosol)

8. L-Cysteine Hydrogen-Sulfide-Lyase (Adding Sulfite; L-Cysteate-Forming), EC 4.4.1.10
   Sulfite + L-Cysteine -> H+ + H2S + L-Cysteate  (cytosol)

9. O-Acetyl-L-Homoserine:Hydrogen Sulfide S-(3-Amino-3-Carboxypropyl)Transferase, EC 2.5.1.49, 4.2.99.10
   H2S + O-Acetyl-L-homoserine -> Acetate + Homocysteine  (cytosol)

10. S-Adenosyl-L-homocysteine hydrolase, EC 3.3.1.1
   H2O + S-Adenosyl-homocysteine <-> Homocysteine + Adenosine  (cytosol)

11. S-Adenosyl-L-methionine:L-homocysteine S-methyltransferase, EC 2.1.1.10
   S-Adenosyl-L-methionine + Homocysteine -> S-Adenosyl-homocysteine + L-Methionine + H+  (cytosol)

12. S-Adenosyl-L-homocysteine homocysteinylribohydrolase, EC 3.2.2.9
   H2O + S-Adenosyl-homocysteine <-> Adenine + S-Ribosylhomocysteine  (cytosol)

13. Methylthioadenosine methylthioribohydrolase, EC 3.2.2.16, 3.2.2.9
   H2O + 5-Methylthioadenosine <-> Adenine + 5-Methylthio-D-ribose  (cytosol)

14. S-Methyl-5'-Thioadenosine:Phosphate S-Methyl-5-Thio-Alpha-D-Ribosyl-Transferase, EC 2.4.2.28
   Adenine + methylthioribose-1-phosphate -> Phosphate + 5-Methylthioadenosine  (cytosol)

15. S-Adenosyl-L-Methionine Methylthioadenosine-Lyase (1-Aminocyclopropane-1-Carboxylate-Forming), EC 4.4.1.14
   S-Adenosyl-L-methionine <-> H+ + 5-Methylthioadenosine + 1-Aminocyclopropane-1-carboxylate  (cytosol)

16. S-Adenosylmethioninamine:putrescine 3-aminopropyltransferase, EC 2.5.1.16
   Putrescine + S-Adenosylmethioninamine <-> H+ + 5-Methylthioadenosine + Spermidine  (cytosol)

17. S-Adenosylmethioninamine:Spermidine 3-Aminopropyltransferase, EC 2.5.1.16, 2.5.1.22
   Spermidine + S-Adenosylmethioninamine <-> H+ + 5-Methylthioadenosine + Spermine  (cytosol)

18. 1-aminocyclopropane-1-carboxylate synthase, EC 4.4.1.14
   S-Adenosyl-L-methionine <-> H+ + 5-Methylthioadenosine + 1-Aminocyclopropane-1-carboxylate  (cytosol)

19. Putrescine Aminopropyltransferase, EC 2.5.1.16
   Putrescine + S-Adenosylmethioninamine <-> H+ + 5-Methylthioadenosine + Spermidine  (cytosol)

20. 5'-methylthioadenosine nucleosidase, EC 3.2.2.16, 3.2.2.9
   H2O + 5-Methylthioadenosine <-> Adenine + 5-Methylthio-D-ribose  (cytosol)

21. ATP:S5-methyl-5-thio-D-ribose 1-phosphotransferase, EC 2.7.1.100
   ATP + 5-Methylthio-D-ribose -> ADP + H+ + methylthioribose-1-phosphate  (cytosol)

22. 5-Methylthio-5-deoxy-D-ribose-1-phosphate ketol-isomerase, EC 5.3.1.23
   methylthioribose-1-phosphate <-> methylthioribulose-1-phosphate  (cytosol)

23. S-Methyl-5-thio-D-ribulose-1-phosphate hydro-lyase, EC 4.2.1.109
   methylthioribulose-1-phosphate -> H2O + 2,3-diketo5-methylthio-1-phosphopentane  (cytosol)

24. 2,3-Diketo-5-Methylthiopentyl-1-Phosphate Keto---Enol-Isomerase, EC 3.1.3.77, 5.3.2.5
   2,3-diketo5-methylthio-1-phosphopentane <-> 2-Hydroxy-3-keto-5-methylthiopentenyl-1-phosphate  (cytosol)

25. 2-Hydroxy-5-(Methylthio)-3-Oxopent-1-Enyl Phosphate Phosphohydrolase, EC 3.1.3.77, 3.1.3.87
   H2O + 2-Hydroxy-3-keto-5-methylthiopentenyl-1-phosphate -> Phosphate + 1,2-dihydroxy-3-keto-5-methylthiopentene  (cytosol)

26. 1,2-Dihydroxy-5-(Methylthio)Pent-1-En-3-One:Oxygen Oxidoreductase (Formate- And Co-Forming), EC 1.13.11.53
   O2 + 1,2-dihydroxy-3-keto-5-methylthiopentene -> Formate + H+ + CO + 3-Methylthiopropionate  (cytosol)

27. N-Formyl-L-methionine amidohydrolase, EC 3.5.1.31
   H2O + N-Formyl-L-methionine <-> Formate + L-Methionine  (cytosol)

28. Atp:L-Methionine S-Adenosyltransferase, EC 2.5.1.6
   H2O + ATP + L-Methionine -> Phosphate + PPi + S-Adenosyl-L-methionine + H+  (cytosol)

29. S-Adenosyl-L-Methionine Carboxy-Lyase [(5-Deoxy-5-Adenosyl)(3-Aminopropyl)Methylsulfonium-Forming], EC 4.1.1.50
   S-Adenosyl-L-methionine + H+ -> CO2 + S-Adenosylmethioninamine  (cytosol)

30. S-Adenosylmethioninamine:Spermidine 3-Aminopropyltransferase, EC 2.5.1.16, 2.5.1.22
   H+ + 5-Methylthioadenosine + Spermine <-> Spermidine + S-Adenosylmethioninamine  (cytosol)

31. S-Adenosyl-L-methionine:DNA (cytosine-5-)-methyltransferase, EC 2.1.1.37
   S-Adenosyl-L-methionine + DNA cytosine <-> S-Adenosyl-homocysteine + H+ + DNA 5-methylcytosine  (cytosol)

32. S-Adenosyl-L-Homocysteine Hydrolase, EC 3.3.1.1
   H2O + S-Adenosyl-homocysteine <-> Homocysteine + Adenosine  (cytosol)

33. 5-Methyltetrahydrofolate:L-homocysteine S-methyltransferase, EC 2.1.1.13
   Homocysteine + 5-Methyltetrahydrofolate <-> L-Methionine + Tetrahydrofolate  (cytosol)

34. L-Methionine:oxygen oxidoreductase (deaminating), EC 1.4.3.2
   H2O + O2 + L-Methionine -> NH3 + H2O2 + 4-methylthio 2-oxobutyrate  (cytosol)

35. 2-keto-4-methylthiobutyrate transamination, EC 2.6.1.5, 2.6.1.57
   L-Glutamate + 4-methylthio 2-oxobutyrate <-> 2-Oxoglutarate + L-Methionine  (cytosol)

36. L-Cysteine:2-oxoglutarate aminotransferase, EC 2.6.1.1, 2.6.1.3
   2-Oxoglutarate + L-Cysteine <-> L-Glutamate + Mercaptopyruvate  (cytosol)

37. L-Cysteate:2-oxoglutarate aminotransferase, EC 2.6.1.1
   2-Oxoglutarate + L-Cysteate <-> L-Glutamate + 3-Sulfopyruvate  (cytosol)

38. 3-Sulfino-L-alanine:2-oxoglutarate aminotransferase, EC 2.6.1.1
   2-Oxoglutarate + 3-Sulfinoalanine <-> L-Glutamate + 3-Sulfinopyruvate  (cytosol)

39. 3-SULFINOALANINE-AMINOTRANSFERASE-RXN, EC 2.6.1.1
   2-Oxoglutarate + 3-Sulfinoalanine <-> L-Glutamate + 3-Sulfinopyruvate  (cytosol)

40. 3-SULFINOALANINE-AMINOTRANSFERASE-RXN, EC 2.6.1.1
   2-Oxoglutarate + 3-Sulfinoalanine <-> L-Glutamate + 3-Sulfinopyruvate  (cytosol)

41. L-Cysteate:2-oxoglutarate aminotransferase, EC 2.6.1.1
   2-Oxoglutarate + L-Cysteate <-> L-Glutamate + 3-Sulfopyruvate  (cytosol)

42. L-Cysteate:2-oxoglutarate aminotransferase, EC 2.6.1.1
   2-Oxoglutarate + L-Cysteate <-> L-Glutamate + 3-Sulfopyruvate  (cytosol)

43. 2-keto-4-methylthiobutyrate transamination, EC 2.6.1.5, 2.6.1.57
   L-Glutamate + 4-methylthio 2-oxobutyrate <-> 2-Oxoglutarate + L-Methionine  (cytosol)

44. L-Cysteine:2-oxoglutarate aminotransferase, EC 2.6.1.1
   2-Oxoglutarate + L-Cysteine <-> Mercaptopyruvate + 2-Aminoglutaric acid  (cytosol)

45. 3-Mercaptolactate:NAD+ oxidoreductase, EC 1.1.1.27
   NAD + 3-Mercaptolactate <-> NADH + H+ + Mercaptopyruvate  (cytosol)

46. 3-Mercaptopyruvate:cyanide sulfurtransferase, EC 2.8.1.2
   Sulfite + Mercaptopyruvate <-> Pyruvate + H2S2O3  (cytosol)

47. L-Cystine L-Cysteine-Lyase (Deaminating), EC 4.4.1.1, 4.4.1.8
   H2O + L-Cystine <-> NH3 + Pyruvate + Thiocysteine  (cytosol)

48. 3-sulfolactate bisulfite-lyase, EC 4.4.1.24
   3-Sulfolactate <-> Pyruvate + Sulfite  (cytosol)

49. L-cysteate bisulfite-lyase (deaminating), EC 4.4.1.25
   H2O + L-Cysteate <-> NH3 + Pyruvate + Sulfite  (cytosol)

50. 3-SULFINYL-PYRUVATE-SPON-RXN
   H2O + 3-Sulfinopyruvate <-> Pyruvate + Sulfite  (cytosol)

51. 3-sulfolactate bisulfite-lyase, EC 4.4.1.24
   (S)-3-Sulfolactate <-> Pyruvate + Sulfite  (cytosol)

52. 3-Sulfolactate Bisulfite-Lyase, EC 4.4.1.24
   (2R)-3-Sulfolactate <-> Pyruvate + Sulfite  (cytosol)

53. 3-SULFINYL-PYRUVATE-SPON-RXN
   H2O + 3-Sulfinopyruvate <-> Pyruvate + Sulfite  (cytosol)

54. 3-SULFINYL-PYRUVATE-SPON-RXN
   H2O + 3-Sulfinopyruvate <-> Pyruvate + Sulfite  (cytosol)

55. 3-SULFINYL-PYRUVATE-SPON-RXN
   H2O + 3-Sulfinopyruvate <-> Pyruvate + Sulfite  (cytosol)

56. Cystathionine Beta-Lyase, Cystine, EC 4.4.1.1, 4.4.1.8
   H2O + L-Cystine <-> NH3 + Pyruvate + Thiocysteine  (cytosol)

57. L-cysteine:2-oxoglutarate aminotransferase, EC 2.6.1.1
   2-Oxoglutarate + L-Cysteine <-> D-Glutamate + Mercaptopyruvate  (cytosol)

58. L-Cysteine:2-oxoglutarate aminotransferase, EC 2.6.1.1
   2-Oxoglutarate + L-Cysteine <-> Mercaptopyruvate + 2-Aminoglutaric acid  (cytosol)

59. L-Cysteine:2-oxoglutarate aminotransferase, EC 2.6.1.1
   2-Oxoglutarate + L-Cysteine <-> Mercaptopyruvate + 2-Aminoglutaric acid  (cytosol)

60. L-Cysteine:2-oxoglutarate aminotransferase, EC 2.6.1.1
   2-Oxoglutarate + L-Cysteine <-> Mercaptopyruvate + 2-Aminoglutaric acid  (cytosol)

61. L-Cysteine:2-Oxoglutarate Aminotransferase, EC 2.6.1.1, 2.6.1.3
   2-Oxoglutarate + L-Cysteine <-> L-Glutamate + Mercaptopyruvate  (cytosol)

62. 3-Sulfino-L-Alanine:2-Oxoglutarate Aminotransferase, EC 2.6.1.1
   2-Oxoglutarate + 3-Sulfinoalanine <-> L-Glutamate + 3-Sulfinopyruvate  (cytosol)

63. L-Cysteate:2-oxoglutarate aminotransferase, EC 2.6.1.1
   2-Oxoglutarate + L-Cysteate <-> L-Glutamate + 3-Sulfopyruvate  (cytosol)

64. CGT, EC 2.6.1.1, 2.6.1.3
   L-Glutamate + Mercaptopyruvate <-> 2-Oxoglutarate + L-Cysteine  (cytosol)

65. L-Cysteine Hydrogen-Sulfide-Lyase (Deaminating; Pyruvate-Forming), EC 4.1.99.1, 4.4.1.1, 4.4.1.28
   H2O + L-Cysteine -> NH3 + Pyruvate + H+ + H2S  (cytosol)

66. O-Phospho-L-Serine:Hydrogen-Sulfide 2-Amino-2-Carboxyethyltransferase, EC 2.5.1.65
   H+ + H2S + phosphoserine -> Phosphate + L-Cysteine  (cytosol)

67. L-Cysteine:Nad+ Oxidoreductase, EC 1.8.1.6
   NAD + 2 L-Cysteine <-> NADH + H+ + L-Cystine  (cytosol)

68. Glutathione:L-Cystine Oxidoreductase, EC 1.8.4.4
   2 GSH + L-Cystine <-> 2 L-Cysteine + Oxidized glutathione  (cytosol)

69. L-Cysteine:oxygen oxidoreductase, EC 1.13.11.20
   O2 + L-Cysteine <-> H+ + 3-Sulfinoalanine  (cytosol)

70. 3-Sulfino-L-alanine 4-carboxy-lyase, EC 4.1.1.12
   H+ + 3-Sulfinoalanine <-> L-Alanine + Sulfur dioxide  (cytosol)

71. rxn01905, EC 1.4.1.-
   H2O + NAD + 3-Sulfinoalanine <-> NADH + NH3 + H+ + 3-Sulfinopyruvate  (cytosol)

72. Cysteine Dioxygenase, EC 1.13.11.20
   O2 + L-Cysteine <-> H+ + 3-Sulfinoalanine  (cytosol)

73. 2-Amino-3-Mercaptopropionic Acid Racemase, EC 5.1.1.10
   L-Cysteine <-> D-Cysteine  (cytosol)

74. D-Cysteine Sulfide-Lyase (Deaminating; Pyruvate-Forming), EC 4.4.1.15
   H2O + D-Cysteine -> NH3 + Pyruvate + H+ + H2S  (cytosol)

75. O4-Succinyl-L-Homoserine:Hydrogen Sulfide S-(3-Amino-3-Carboxypropyl)Transferase, EC 2.5.1.-, 2.5.1.48
   H2S + O-Succinyl-L-homoserine -> Succinate + Homocysteine  (cytosol)

76. Glutathione:homocystine oxidoreductase, EC 1.8.4.1
   2 GSH + Homocystine <-> Oxidized glutathione + 2 Homocysteine  (cytosol)

77. Glutathione:homocystine oxidoreductase, EC 1.8.4.1
   2 GSH + Homocystine <-> Oxidized glutathione + 2 Homocysteine  (cytosol)

78. 5-Methyltetrahydropteroyltri-L-Glutamate:L-Homocysteine S-Methyltransferase, EC 2.1.1.14
   Homocysteine + 5-Methyltetrahydropteroyltri-L-glutamate -> L-Methionine + Tetrahydropteroyltri-L-glutamate  (cytosol)

79. L-Methionine Methanethiol-Lyase (Deaminating;2-Oxobutanoate-Forming), EC 4.4.1.11
   H2O + L-Methionine -> NH3 + 2-Oxobutyrate + MTTL  (cytosol)

80. L-methionine:oxidized-thioredoxin S-oxidoreductase, EC 1.8.4.13, 1.8.4.14
   H2O + L-Methionine + trdox <-> L-Methionine S-oxide + trdrd  (cytosol)

81. Methionine Adenosyltransferase, EC 2.5.1.6
   H2O + ATP + L-Methionine -> Phosphate + PPi + S-Adenosyl-L-methionine + H+  (cytosol)

82. Adenosylmethionine Decarboxylase, EC 4.1.1.50
   S-Adenosyl-L-methionine + H+ -> CO2 + S-Adenosylmethioninamine  (cytosol)

83. 1-aminocyclopropane-1-carboxylate synthase, EC 4.4.1.14
   S-Adenosyl-L-methionine <-> H+ + 5-Methylthioadenosine + 1-Aminocyclopropane-1-carboxylate  (cytosol)

84. 1-aminocyclopropane-1-carboxylate synthase, EC 4.4.1.14
   S-Adenosyl-L-methionine <-> H+ + 5-Methylthioadenosine + 1-Aminocyclopropane-1-carboxylate  (cytosol)

85. 1-aminocyclopropane-1-carboxylate synthase, EC 4.4.1.14
   S-Adenosyl-L-methionine <-> H+ + 5-Methylthioadenosine + 1-Aminocyclopropane-1-carboxylate  (cytosol)

86. 1-aminocyclopropane-1-carboxylate oxygenase (ethylene-forming), EC 1.14.17.4
   O2 + L-Ascorbate + H+ + 1-Aminocyclopropane-1-carboxylate <-> 2 H2O + CO2 + HCN + Dehydroascorbate + Ethylene  (cytosol)

87. DNA (cytosine-5-)-methyltransferase, EC 2.1.1.37
   S-Adenosyl-L-methionine + DNA cytosine <-> S-Adenosyl-homocysteine + H+ + DNA 5-methylcytosine  (cytosol)

88. ADENOSYLHOMOCYSTEINASE-RXN, EC 3.3.1.1
   H2O + S-Adenosyl-homocysteine <-> Homocysteine + Adenosine  (cytosol)

89. 5-Methyltetrahydrofolate--Homocysteine S-Methyltransferase, EC 2.1.1.13
   Homocysteine + 5-Methyltetrahydrofolate <-> L-Methionine + Tetrahydrofolate  (cytosol)

90. L-Methionine methanethiol-lyase (deaminating), EC 4.4.1.11
   H2O + L-Methionine -> NH3 + 2-Oxobutyrate + MTTL  (cytosol)

91. 5-Methyltetrahydrofolate:L-homocysteine S-methyltransferase, EC 2.1.1.13
   Homocysteine + 5-Methyltetrahydrofolate <-> L-Methionine + Tetrahydrofolate  (cytosol)

92. L-Amino Acid Oxidase, EC 1.4.3.2
   H2O + O2 + L-Methionine -> NH3 + H2O2 + 4-methylthio 2-oxobutyrate  (cytosol)

93. ADENOSYLHOMOCYSTEINASE-RXN, EC 3.3.1.1
   H2O + S-Adenosyl-homocysteine <-> Homocysteine + Adenosine  (cytosol)

94. 5-Methyltetrahydropteroyltriglutamate---Homocysteine S-Methyltransferase, EC 2.1.1.14
   Homocysteine + 5-Methyltetrahydropteroyltri-L-glutamate -> L-Methionine + Tetrahydropteroyltri-L-glutamate  (cytosol)

95. O3-acetyl-L-serine:L-homocysteine S-(2-amino-2-carboxyethyl)transferase, EC 2.5.1.134
   Homocysteine + O-Acetyl-L-serine -> Acetate + H+ + (2R)-2-azaniumyl-4-{[(2R)-2-azaniumyl-2-carboxylatoethyl]sulfanyl}butanoate  (cytosol)

96. L-Cystathionine L-Homocysteine-Lyase (Deaminating; Pyruvate-Forming), EC 4.4.1.8
   H2O + (2R)-2-azaniumyl-4-{[(2R)-2-azaniumyl-2-carboxylatoethyl]sulfanyl}butanoate -> NH3 + Pyruvate + Homocysteine  (cytosol)

97. Cystathionine L-Homocysteine-Lyase (Deaminating), EC 4.4.1.8
   H2O + (2R)-2-azaniumyl-4-{[(2R)-2-azaniumyl-2-carboxylatoethyl]sulfanyl}butanoate -> NH3 + Pyruvate + Homocysteine  (cytosol)

98. Beta-cystathionase, EC 4.4.1.8
   H2O + (2R)-2-azaniumyl-4-{[(2R)-2-azaniumyl-2-carboxylatoethyl]sulfanyl}butanoate -> NH3 + Pyruvate + Homocysteine  (cytosol)

99. Beta-cystathionase, EC 4.4.1.8
   H2O + (2R)-2-azaniumyl-4-{[(2R)-2-azaniumyl-2-carboxylatoethyl]sulfanyl}butanoate -> NH3 + Pyruvate + Homocysteine  (cytosol)

100. Cystathionine Beta-Lyase, EC 4.4.1.8
   H2O + (2R)-2-azaniumyl-4-{[(2R)-2-azaniumyl-2-carboxylatoethyl]sulfanyl}butanoate -> NH3 + Pyruvate + Homocysteine  (cytosol)

101. O-Acetyl-L-Serine Sulfhydrylase, EC 2.5.1.47, 2.5.1.65
   H2S + O-Acetyl-L-serine -> Acetate + L-Cysteine  (cytosol)

102. O-Acetyl-L-homoserine succinate-lyase (adding cysteine), EC 2.5.1.48
   L-Cysteine + O-Acetyl-L-homoserine -> Acetate + H+ + Cystathionine  (cytosol)

103. L-Cysteine,Glutathione:Nadp+ Oxidoreductase (Disulfide-Forming), EC 1.8.1.10, 1.8.1.9
   NADP + GSH + L-Cysteine <-> NADPH + H+ + S-Glutathionyl-L-cysteine  (cytosol)

104. O-Succinyl-L-Homoserine Succinate-Lyase (Adding Cysteine), EC 2.5.1.48, 4.2.99.9
   L-Cysteine + O-Succinyl-L-homoserine -> Succinate + H+ + (2R)-2-azaniumyl-4-{[(2R)-2-azaniumyl-2-carboxylatoethyl]sulfanyl}butanoate  (cytosol)

105. O-Succinylhomoserine (Thiol)-Lyase, EC 2.5.1.48, 4.2.99.9
   L-Cysteine + O-Succinyl-L-homoserine -> Succinate + H+ + (2R)-2-azaniumyl-4-{[(2R)-2-azaniumyl-2-carboxylatoethyl]sulfanyl}butanoate  (cytosol)

106. RXN-721
   L-Cysteine + O-Acetyl-L-homoserine -> Acetate + H+ + (2R)-2-azaniumyl-4-{[(2R)-2-azaniumyl-2-carboxylatoethyl]sulfanyl}butanoate  (cytosol)

107. 2-Amino-3-mercaptopropionic acid racemase, EC 5.1.1.10
   L-Cysteine <-> D-Cysteine  (cytosol)

108. D-Cysteine Desulfhydrase, EC 4.4.1.15
   H2O + D-Cysteine -> NH3 + Pyruvate + H+ + H2S  (cytosol)

109. O-Acetyl-L-Serine Sulfhydrylase, EC 2.5.1.47, 2.5.1.65
   H2S + O-Acetyl-L-serine -> Acetate + L-Cysteine  (cytosol)

110. 2-Amino-3-mercaptopropionic acid racemase, EC 5.1.1.10
   L-Cysteine <-> D-Cysteine  (cytosol)

111. 2-Amino-3-mercaptopropionic acid racemase, EC 5.1.1.10
   L-Cysteine <-> D-Cysteine  (cytosol)

112. D-Cysteine Desulfhydrase, EC 4.4.1.15
   H2O + D-Cysteine -> NH3 + Pyruvate + H+ + H2S  (cytosol)

113. Cysteine Synthase, EC 2.5.1.47, 2.5.1.65
   H2S + O-Acetyl-L-serine -> Acetate + L-Cysteine  (cytosol)

114. O-Acetyl-L-Homoserine Succinate-Lyase (Adding Cysteine), EC 2.5.1.48
   L-Cysteine + O-Acetyl-L-homoserine -> Acetate + H+ + Cystathionine  (cytosol)

115. L-Cysteine Hydrogen-Sulfide-Lyase (Deaminating; Pyruvate-Forming), EC 4.1.99.1, 4.4.1.1, 4.4.1.28
   H2O + L-Cysteine -> NH3 + Pyruvate + H+ + H2S  (cytosol)

116. O4-Succinyl-L-Homoserine:Hydrogen Sulfide, EC 2.5.1.-, 2.5.1.48
   H2S + O-Succinyl-L-homoserine -> Succinate + Homocysteine  (cytosol)

117. O-Acetyl-L-Homoserine:Hydrogen Sulfide S-(3-Amino-3-Carboxypropyl)Transferase, EC 2.5.1.49, 4.2.99.10
   H2S + O-Acetyl-L-homoserine -> Acetate + Homocysteine  (cytosol)

118. Cystathionine Beta-Lyase, EC 4.1.99.1, 4.4.1.1, 4.4.1.28
   H2O + L-Cysteine -> NH3 + Pyruvate + H+ + H2S  (cytosol)

119. D-Cysteine Desulfhydrase, EC 4.4.1.15
   H2O + D-Cysteine -> NH3 + Pyruvate + H+ + H2S  (cytosol)

120. (R)-2-Hydroxyacid:NAD+ oxidoreductase, EC 1.1.1.272, 1.1.1.310
   NAD + (S)-3-Sulfolactate <-> NADH + H+ + 3-Sulfopyruvate  (cytosol)

121. (R)-2-hydroxyacid:NAD+ oxidoreductase, EC 1.1.1.272, 1.1.1.337
   NAD + (2R)-3-Sulfolactate <-> NADH + H+ + 3-Sulfopyruvate  (cytosol)

122. (R)-2-hydroxyacid:NADP+ oxidoreductase, EC 1.1.1.272, 1.1.1.338
   NADP + (2R)-3-Sulfolactate <-> NADPH + H+ + 3-Sulfopyruvate  (cytosol)

123. 1,2-Dihydroxy-5-(Methylthio)Pent-1-En-3-One:Oxygen Oxidoreductase (Formate-Forming), EC 1.13.11.54
   O2 + 1,2-dihydroxy-3-keto-5-methylthiopentene -> Formate + 2 H+ + 4-methylthio 2-oxobutyrate  (cytosol)

124. 1,2-Dihydroxy-5-(Methylthio)Pent-1-En-3-One:Oxygen Oxidoreductase, EC 1.13.11.54
   O2 + 1,2-dihydroxy-3-keto-5-methylthiopentene -> Formate + 2 H+ + 4-methylthio 2-oxobutyrate  (cytosol)

125. rxn11033, EC 3.1.3.77, 3.1.3.87
   H2O + 2-Hydroxy-3-keto-5-methylthiopentenyl-1-phosphate -> Phosphate + 1,2-dihydroxy-3-keto-5-methylthiopentene  (cytosol)

126. 2-hydroxy-3-keto-5-methylthiopentenyl-1-phosphate phophatase, EC 3.1.3.77, 3.1.3.87
   H2O + 2-Hydroxy-3-keto-5-methylthiopentenyl-1-phosphate -> Phosphate + 1,2-dihydroxy-3-keto-5-methylthiopentene  (cytosol)

127. 5-(Methylthio)-2,3-Dioxopentyl-Phosphate Phosphohydrolase (Isomerizing), EC 3.1.3.77
   H2O + 2,3-diketo5-methylthio-1-phosphopentane -> Phosphate + 1,2-dihydroxy-3-keto-5-methylthiopentene  (cytosol)

128. S-(5-deoxy-D-ribos-5-yl)-L-homocysteine homocysteine-lyase[(4S)-4,5-dihydroxypentan-2,3-dione-forming], EC 4.4.1.21
   S-Ribosylhomocysteine -> Homocysteine + N-(3-Oxododecanoyl)homoserine lactone  (cytosol)

129. 3'-Phosphoadenylyl Sulfate:2-Aminoacrylate C-Sulfotransferase
   3-phosphoadenylylsulfate + H+ + Dehydroalanine <-> Adenosine 3-5-bisphosphate + L-Cysteate  (cytosol)

130. Serine Acetyltransferase, EC 2.3.1.30
   Acetyl-CoA + L-Serine <-> CoA + O-Acetyl-L-serine  (cytosol)

131. Serine Acetyltransferase, EC 2.3.1.30
   Acetyl-CoA + L-Serine <-> CoA + O-Acetyl-L-serine  (cytosol)

132. L-Serine hydro-lyase (deaminating), EC 4.3.1.17
   L-Serine <-> H2O + Dehydroalanine  (cytosol)

133. Acetyl-CoA:L-homoserine O-acetyltransferase, EC 2.3.1.31
   Acetyl-CoA + L-Homoserine -> CoA + O-Acetyl-L-homoserine  (cytosol)

134. Succinyl-CoA:L-homoserine O-succinyltransferase, EC 2.3.1.46
   Succinyl-CoA + L-Homoserine -> CoA + O-Succinyl-L-homoserine  (cytosol)

135. O-Succinyl-L-Homoserine Succinate-Lyase (Deaminating; 2-Oxobutanoate-Forming), EC 2.5.1.48, 4.3.1.-
   H2O + O-Succinyl-L-homoserine -> NH3 + Succinate + H+ + 2-Oxobutyrate  (cytosol)

136. METBALT-RXN, EC 2.5.1.48, 4.3.1.-
   H2O + O-Succinyl-L-homoserine -> NH3 + Succinate + H+ + 2-Oxobutyrate  (cytosol)

137. O-Succinyl-L-Homoserine Succinate-Lyase (Adding Cysteine), EC 2.5.1.48, 4.3.1.-
   H2O + O-Succinyl-L-homoserine -> NH3 + Succinate + H+ + 2-Oxobutyrate  (cytosol)

138. O-Succinyl-L-Homoserine Succinate-Lyase (Deaminating;2-Oxobutanoate-Forming), EC 2.5.1.48, 4.3.1.-
   H2O + O-Succinyl-L-homoserine -> NH3 + Succinate + H+ + 2-Oxobutyrate  (cytosol)

139. Homoserine O-Succinyltransferase, EC 2.3.1.46
   Succinyl-CoA + L-Homoserine -> CoA + O-Succinyl-L-homoserine  (cytosol)

Subsystem: Cysteine and methionine metabolism